91891.57 (emmamglass/PATHGENN): Nitrotoluene degradation
Organism: Legionella pneumophila subsp. pneumophila
4 reactions and 2 genes.
The model file names no subsystems; reactions are grouped by the subsystem or pathway that their identifiers have in BiGG, VMH, KEGG or MetaCyc, so a group may be only a fragment of its pathway.
Gene identifiers with a prefix, such as mhib:MHIB_33190, appear to be sequence matches in KEGG and can belong to other species.

1. acetyl-CoA:2,4-diamino-6-nitrotoluene N-acetyltransferase (rxn07826_c), EC 2.3.1.5
   2,4-Diamino-6-nitrotoluene + Acetyl-CoA → 4-Acetamido-2-amino-6-nitrotoluene + CoA  (cytosol)
   Genes: mhib:MHIB_33190

2. rxn07804 (rxn07804_c), EC 1.-.-.-
   Trinitrotoluene + 2 NADPH + 2 H+ ⇌ 4-Hydroxylamino-2,6-dinitrotoluene + H2O + 2 NADP  (cytosol)
   Genes: lpp:lpp2779

3. rxn07807 (rxn07807_c), EC 1.-.-.-
   2 NADH + 2 H+ + Trinitrotoluene ⇌ H2O + 2 NAD + 4-Hydroxylamino-2,6-dinitrotoluene  (cytosol)
   Genes: lpp:lpp2779

4. rxn07832 (rxn07832_c), EC 1.-.-.-
   2 NADH + 2 H+ + Trinitrotoluene ⇌ 2-Hydroxylamino-4,6-dinitrotoluene + H2O + 2 NAD  (cytosol)
   Genes: lpp:lpp2779